495.31 (emmamglass/PATHGENN): Glycerolipid metabolism
Organism: Neisseria elongata
4 reactions and 7 genes.
The model file names no subsystems; reactions are grouped by the subsystem or pathway that their identifiers have in BiGG, VMH, KEGG or MetaCyc, so a group may be only a fragment of its pathway.
Gene identifiers with a prefix, such as sld:T261_0279, appear to be sequence matches in KEGG and can belong to other species.

1. D-Glyceraldehyde:Nad+ Oxidoreductase, EC 1.2.1.3
   H2O + NAD + D-Glyceraldehyde => NADH + 2 H+ + Glycerate  (cytosol)
   Genes: sld:T261_0279 or nmj:NM96_00780 or nel:NELON_09695

2. ATP:1,2-diacylglycerol 3-phosphotransferase, EC 2.7.1.107
   1,2-Diacyl-sn-glycerol + ATP <=> ADP + H+ + 1,2-diacyl-sn-glycerol 3-phosphate  (cytosol)
   Genes: spc:Sputcn32_1320 or nel:NELON_09670

3. Monoacylglycerol Acylhydrolase, EC 3.1.1.23, 3.1.1.79
   Glyceride + H2O <=> Glycerol + Carboxylic acid + H+  (cytosol)
   Genes: lis:LIL_12806

4. UDPglucose:1,2-diacylglycerol 3-D-glucosyltransferase, EC 2.4.1.157, 2.4.1.336
   UDP-glucose + 1,2-Diacyl-sn-glycerol <=> Glcbeta1->3acyl2Gro + UDP  (cytosol)
   Genes: moy:CVS54_00194

Genes: sld:T261_0279, nmj:NM96_00780, nel:NELON_09695, spc:Sputcn32_1320, nel:NELON_09670, lis:LIL_12806, moy:CVS54_00194